Terpenoid backbone biosynthesis in Blautia producta
Subsystem of 33035.0 (lanl/friendlyNets), a genome-scale metabolic model of Blautia producta. It holds 14 reactions and 8 genes.
The model file names no subsystems; reactions are grouped by the subsystem or pathway that their identifiers have in BiGG, VMH, KEGG or MetaCyc, so a group may be only a fragment of its pathway.

1. 1-Deoxy-D-xylulose-5-phosphate isomeroreductase (rxn03958_c0), EC 1.1.1.267
   2-C-methyl-D-erythritol4-phosphate + NADP ⇌ 1-deoxy-D-xylulose5-phosphate + NADPH + H+  (cytosol)
   Genes: WP_130182195.1

2. CTP: 2-C-Methyl-D-erythritol 4-phosphate cytidylyltransferase (rxn03907_c0), EC 2.7.7.60
   CTP + 2-C-methyl-D-erythritol4-phosphate → PPi + 4--cytidine5-diphospho-2-C-methyl-D-erythritol  (cytosol)
   Genes: WP_130182702.1

3. ATP:4-(Cytidine 5'-diphospho)-2-C-methyl-D-erythritol 2-phosphotransferase (rxn03908_c0), EC 2.7.1.148
   4--cytidine5-diphospho-2-C-methyl-D-erythritol + ATP → ADP + H+ + 2-phospho-4--cytidine5-diphospho-2-C-methyl-D-erythritol  (cytosol)
   Genes: WP_044954403.1

4. 2-Phospho-4-(cytidine 5'-diphospho)-2-C-methyl-D-erythritol CMP-lyase (cyclizing) (rxn03910_c0), EC 4.6.1.12
   2-phospho-4--cytidine5-diphospho-2-C-methyl-D-erythritol ⇌ 2-C-methyl-D-erythritol2-4-cyclodiphosphate + CMP  (cytosol)
   Genes: WP_018593526.1

5. (E)-4-hydroxy-3-methylbut-2-en-1-yl-diphosphate:oxidized ferredoxinoxidoreductase (hydrating) (rxn14070_c0), EC 1.17.7.1
   2 H+ + 2-C-methyl-D-erythritol2-4-cyclodiphosphate + 2 Reducedferredoxin → H2O + 1-Hydroxy-2-methyl-2-butenyl 4-diphosphate + 2 Oxidizedferredoxin  (cytosol)

6. 1-hydroxy-2-methyl-2-(E)-butenyl 4-diphosphate reductase (dmpp) (rxn08352_c0), EC 1.17.1.2
   1-Hydroxy-2-methyl-2-butenyl 4-diphosphate + NADH + H+ → H2O + NAD + DMAPP  (cytosol)
   Genes: WP_130181979.1

7. Isopentenyl-diphosphate delta3-delta2-isomerase (rxn00830_c0), EC 5.3.3.2
   Isopentenyldiphosphate ⇌ DMAPP  (cytosol)
   Genes: WP_130180469.1

8. Dimethylallyl-diphosphate:isopentenyl-diphosphate (rxn01213_c0), EC 2.5.1.1
   Isopentenyldiphosphate + DMAPP → PPi + H+ + Geranyldiphosphate  (cytosol)

9. Geranyl-diphosphate:isopentenyl-diphosphate geranyltrans-transferase (rxn01466_c0), EC 2.5.1.10
   Geranyldiphosphate + Isopentenyldiphosphate → PPi + H+ + Farnesyldiphosphate  (cytosol)
   Genes: WP_130182308.1

10. (2E,6E)-farnesyl-diphosphate:isopentenyl-diphosphate farnesyltranstransferase (adding 4 isopentenyl units) (rxn16108_c0), EC 2.5.1.30
   4 Isopentenyldiphosphate + Farnesyldiphosphate → 4 PPi + 4 H+ + all-trans-Heptaprenyl diphosphate  (cytosol)
   Genes: WP_029468796.1

11. isopentenyl-diphosphate:NAD(P)+ oxidoreductase (rxn04113_c0), EC 1.17.1.2
   NADPH + H+ + 1-Hydroxy-2-methyl-2-butenyl 4-diphosphate → H2O + NADP + Isopentenyldiphosphate  (cytosol)
   Genes: WP_130181979.1

12. (2E,6E)-farnesyl-diphosphate:isopentenyl-diphosphate cistransferase (adding 8 isopentenyl units) (rxn04308_c0), EC 2.5.1.31
   7 Isopentenyldiphosphate + trans,trans,cis-Geranylgeranyl diphosphate → 7 PPi + 7 H+ + Bactoprenyl diphosphate  (cytosol)

13. S-Adenosyl-L-methionine:protein-C-terminal-S-farnesyl-L-cysteine O-methyltransferase (rxn06710_c0), EC 2.1.1.100
   Protein C-terminal S-farnesyl-L-cysteine methyl ester + S-Adenosyl-homocysteine → Protein C-terminal S-farnesyl-L-cysteine + S-Adenosyl-L-methionine  (cytosol)

14. prenylcycteine methylesterase (rxn16687_c0), EC 3.1.1.-
   H+ + Methanol + Protein C-terminal S-farnesyl-L-cysteine → H2O + Protein C-terminal S-farnesyl-L-cysteine methyl ester  (cytosol)